Glycerolipid metabolism in Shouchella clausii KSM-K16
Subsystem of KBase model GCF_000009825.1, a genome-scale metabolic model of Shouchella clausii KSM-K16. It holds 5 reactions and 15 genes.
The model file names no subsystems; reactions are grouped by the subsystem or pathway that their identifiers have in BiGG, VMH, KEGG or MetaCyc, so a group may be only a fragment of its pathway.

1. glycerol:NAD+ 2-oxidoreductase (rxn00762_c0), EC 1.1.1.6
   NAD + Glycerol ⇌ NADH + H+ + Glycerone  (cytosol)
   Genes: ABC_RS02990 and ABC_RS04705
   KEGG R01034

2. ATP:glycerone phosphotransferase (rxn00744_c0), EC 2.7.1.29
   ATP + Glycerone ⇌ ADP + H+ + Glycerone-phosphate  (cytosol)
   Genes: ABC_RS18675 or ABC_RS18680
   KEGG R01011

3. ATP:glycerol 3-phosphotransferase (rxn00615_c0), EC 2.7.1.30
   ATP + Glycerol ⇌ ADP + H+ + Glycerol-3-phosphate  (cytosol)
   Genes: ABC_RS17535 and ABC_RS06610
   KEGG R00847

4. Glycerol:NAD+ oxidoreductase (rxn00763_c0), EC 1.1.1.-, 1.1.1.1, 1.1.1.21
   NAD + Glycerol ⇌ NADH + H+ + D-Glyceraldehyde  (cytosol)
   Genes: ABC_RS01815 and ABC_RS01830 and ABC_RS00250 and ABC_RS01245 and ABC_RS00265
   KEGG R01036

5. D-Glyceraldehyde:NAD+ oxidoreductase (rxn01286_c0), EC 1.2.1.3
   H2O + NAD + D-Glyceraldehyde → NADH + 2 H+ + Glycerate  (cytosol)
   Genes: ABC_RS00270 and ABC_RS06720 and ABC_RS09535 and ABC_RS19705
   KEGG R01752